Cardiolipin Biosynthesis CL(22:5(7Z,10Z,13Z,16Z,19Z)/18:4(6Z,9Z,12Z,15Z)/18:4(6Z,9Z,12Z,15Z)/22:5(4Z,7Z,10Z,13Z,16Z)) (SMP0244921)

Organism: Homo sapiens
Category: Metabolite Pathway / Metabolic

Summary
Cardiolipin (CL) is an important component of the inner mitochondrial membrane where it constitutes about 20% of the total lipid composition. It is essential for the optimal function of numerous enzymes that are involved in mitochondrial energy metabolism (Wikipedia). Cardiolipin biosynthesis occurs mainly in the mitochondria, but there also exists an alternative synthesis route for CDP-diacylglycerol that takes place in the endoplasmic reticulum. This second route may supplement this pathway. All membrane-localized enzymes are coloured dark green in the image. First, dihydroxyacetone phosphate (or glycerone phosphate) from glycolysis is used by the cytosolic enzyme glycerol-3-phosphate dehydrogenase [NAD(+)] to synthesize sn-glycerol 3-phosphate. Second, the mitochondrial outer membrane enzyme glycerol-3-phosphate acyltransferase esterifies an acyl-group to the sn-1 position of sn-glycerol 3-phosphate to form 1-acyl-sn-glycerol 3-phosphate (lysophosphatidic acid or LPA). Third, the enzyme 1-acyl-sn-glycerol-3-phosphate acyltransferase converts LPA into phosphatidic acid (PA or 1,2-diacyl-sn-glycerol 3-phosphate) by esterifying an acyl-group to the sn-2 position of the glycerol backbone. PA is then transferred to the inner mitochondrial membrane to continue cardiolipin synthesis. Fourth, magnesium-dependent phosphatidate cytidylyltransferase catalyzes the conversion of PA into CDP-diacylglycerol. Fifth, CDP-diacylglycerol--glycerol-3-phosphate 3-phosphatidyltransferase synthesizes phosphatidylglycerophosphate (PGP). Sixth, phosphatidylglycerophosphatase and protein-tyrosine phosphatase dephosphorylates PGP to form phosphatidylglycerol (PG). Last, cardiolipin synthase catalyzes the synthesis of cardiolipin by transferring a phosphatidyl group from a second CDP-diacylglycerol to PG. It requires a divalent metal cation cofactor.

Reactions among these elements
1. Dihydroxyacetone phosphate + NADH => Glycerol 3-phosphate + NAD; catalyst: Glycerol-3-phosphate dehydrogenase [NAD(+)], cytoplasmic (GPD1)
2. Clupanodonoyl-CoA + Glycerol 3-phosphate => Coenzyme A + LysoPA(22:5(7Z,10Z,13Z,16Z,19Z)/0:0); catalyst: Glycerol-3-phosphate acyltransferase (GPAM)

Proteins
Glycerol-3-phosphate dehydrogenase [NAD(+)], cytoplasmic (GPD1, P21695); 1-Acyl-sn-glycerol-3-phosphate acyltransferase epsilon (AGPAT5, Q9NUQ2); Phosphatidate cytidylyltransferase 2 (CDS2, O95674); CDP-diacylglycerol--glycerol-3-phosphate 3-phosphatidyltransferase, mitochondrial (PGS1, Q32NB8); Phosphatidylglycerophosphatase and protein-tyrosine phosphatase 1 (PTPMT1, Q8WUK0); Cardiolipin synthase (CRLS1, Q9UJA2); Glycerol-3-phosphate acyltransferase

Genes in the diagram
GPAM

Metabolites
Clupanodonoyl-CoA; Coenzyme A; Cytidine monophosphate; Cytidine triphosphate; Dihydroxyacetone phosphate; Glycerol 3-phosphate; Hydrogen Ion; LysoPA(22:5(7Z,10Z,13Z,16Z,19Z)/0:0); NAD; NADH; PA(22:5(7Z,10Z,13Z,16Z,19Z)/18:4(6Z,9Z,12Z,15Z)); PG(16:0/16:0); Phosphate; Pyrophosphate; Stearidonoyl-CoA; Water

References
PMID 16678169, PMID 21173190, PMID 22409430, PMID 18238778, PMID 16460752, PMID 24549054, PMID 7772607, PMID 14702039, PMID 17974005